Metabolic pathways - Ruminococcus lactaris (part 4 of 4)
KEGG pathway rlr01100
Organism: Ruminococcus lactaris (Prokaryotes > Bacteria > Clostridia > Mediterraneibacter)
Genes are placed on KEGG's reference pathway by orthology. The organism may not use every step.

## Further reactions
* alpha-D-Ribose 1-phosphate <=> D-Ribose 5-phosphate (R01057, EC 5.4.2.2). Catalysed by phosphoglucomutase: NQ541_11040.
* UMP <=> UTP. UTP + H2O <=> UMP + Diphosphate (R00662, EC 3.6.1.-). Catalysed by nucleoside triphosphate pyrophosphatase: NQ541_01355.
* UMP <=> Uracil. UMP + Diphosphate <=> Uracil + 5-Phospho-alpha-D-ribose 1-diphosphate (R00966, EC 2.4.2.9). Catalysed by uracil phosphoribosyltransferase: upp (NQ541_12390).
* UMP <=> Uridine. UTP + Uridine <=> UDP + UMP (R00967). Catalysed by uridine kinase: NQ541_05000.
* UMP <=> Uridine. GTP + Uridine <=> GDP + UMP (R00968, EC 2.7.1.48). Catalysed by uridine kinase: NQ541_05000.
* UMP <=> Uridine. ITP + Uridine <=> IDP + UMP (R00970). Catalysed by uridine kinase: NQ541_05000.
* UMP <=> Uridine. dGTP + Uridine <=> dGDP + UMP (R01880). Catalysed by uridine kinase: NQ541_05000.
* UMP <=> Uridine. dTTP + Uridine <=> dTDP + UMP (R02097). Catalysed by uridine kinase: NQ541_05000.
* UMP <=> Uridine. dCTP + Uridine <=> dCDP + UMP (R02327). Catalysed by uridine kinase: NQ541_05000.
* UMP <=> Uridine. dUTP + Uridine <=> dUDP + UMP (R02332). Catalysed by uridine kinase: NQ541_05000.
* Thiamin diphosphate <=> Thiamin monophosphate. Thiamin diphosphate + H2O <=> Thiamin monophosphate + Orthophosphate (R00615, EC 3.6.1.-). Catalysed by ribosome biogenesis GTPase / thiamine phosphate phosphatase: rsgA.
* Thiamin diphosphate <=> Thiamin triphosphate. Thiamin diphosphate + ADP <=> Thiamin triphosphate + AMP (R11319, EC 2.7.4.3). Catalysed by adenylate kinase: NQ541_02055.
* Carboxynorspermidine <=> Norspermidine. Carboxynorspermidine <=> Norspermidine + CO2 (R09082, EC 4.1.1.96). Catalysed by carboxynorspermidine decarboxylase: nspC (NQ541_01210).
* meso-2,6-Diaminoheptanedioate <=> UDP-N-acetylmuramoyl-L-alanyl-gamma-D-glutamyl-meso-2,6-diaminopimelate. ATP + UDP-N-acetylmuramoyl-L-alanyl-D-glutamate + meso-2,6-Diaminoheptanedioate <=> ADP + Orthophosphate + UDP-N-acetylmuramoyl-L-alanyl-gamma-D-glutamyl-meso-2,6-diaminopimelate (R02788, EC 6.3.2.13). Catalysed by UDP-N-acetylmuramoyl-L-alanyl-D-glutamate--2,6-diaminopimelate ligase: NQ541_09820.
* UDP-N-acetylmuramoyl-L-alanyl-gamma-D-glutamyl-meso-2,6-diaminopimelate <=> UDP-N-acetylmuramoyl-L-alanyl-D-glutamyl-6-carboxy-L-lysyl-D-alanyl-D-alanine. ATP + UDP-N-acetylmuramoyl-L-alanyl-gamma-D-glutamyl-meso-2,6-diaminopimelate + D-Alanyl-D-alanine <=> ADP + Orthophosphate + UDP-N-acetylmuramoyl-L-alanyl-D-glutamyl-6-carboxy-L-lysyl-D-alanyl-D-alanine (R04617, EC 6.3.2.10). Catalysed by UDP-N-acetylmuramoyl-tripeptide--D-alanyl-D-alanine ligase: NQ541_00360.
* UDP-N-acetylmuramoyl-L-alanyl-D-glutamyl-6-carboxy-L-lysyl-D-alanyl-D-alanine <=> Undecaprenyl-diphospho-N-acetylmuramoyl-L-alanyl-D-glutamyl-meso-2,6-diaminopimeloyl-D-alanyl-D-alanine. UDP-N-acetylmuramoyl-L-alanyl-D-glutamyl-6-carboxy-L-lysyl-D-alanyl-D-alanine + di-trans,poly-cis-Undecaprenyl phosphate <=> UMP + Undecaprenyl-diphospho-N-acetylmuramoyl-L-alanyl-D-glutamyl-meso-2,6-diaminopimeloyl-D-alanyl-D-alanine (R05630, EC 2.7.8.13). Catalysed by phospho-N-acetylmuramoyl-pentapeptide-transferase: mraY (NQ541_07485).
* Undecaprenyl-diphospho-N-acetylmuramoyl-L-alanyl-D-glutamyl-meso-2,6-diaminopimeloyl-D-alanyl-D-alanine <=> Undecaprenyl-diphospho-N-acetylmuramoyl-(N-acetylglucosamine)-L-alanyl-D-glutamyl-meso-2,6-diaminopimeloyl-D-alanyl-D-alanine. Undecaprenyl-diphospho-N-acetylmuramoyl-L-alanyl-D-glutamyl-meso-2,6-diaminopimeloyl-D-alanyl-D-alanine + UDP-N-acetyl-alpha-D-glucosamine <=> Undecaprenyl-diphospho-N-acetylmuramoyl-(N-acetylglucosamine)-L-alanyl-D-glutamyl-meso-2,6-diaminopimeloyl-D-alanyl-D-alanine + UDP (R05032, EC 2.4.1.227). Catalysed by UDP-N-acetylglucosamine--N-acetylmuramyl-(pentapeptide) pyrophosphoryl-undecaprenol N-acetylglucosamine transferase: NQ541_00115.
* Sucrose <=> D-Glucose + D-Fructose. Sucrose + H2O <=> D-Fructose + D-Glucose (R00801, EC 3.2.1.10). Catalysed by oligo-1,6-glucosidase: NQ541_08945.
* D-Glucuronolactone <=> D-Glucarate. D-Glucuronolactone + NAD+ + 2 H2O <=> D-Glucarate + NADH + H+ (R02957, EC 1.2.1.3). Catalysed by aldehyde dehydrogenase (NAD+): NQ541_03380.
* O-Succinyl-L-homoserine <=> 2-Oxobutanoate. O-Succinyl-L-homoserine + H2O <=> 2-Oxobutanoate + Succinate + Ammonia (R00999, EC 2.5.1.48). Catalysed by cystathionine gamma-synthase: NQ541_11795.
* O-Succinyl-L-homoserine <=> L-Homocysteine. O-Succinyl-L-homoserine + Hydrogen sulfide <=> L-Homocysteine + Succinate (R01288, EC 2.5.1.48). Catalysed by cystathionine gamma-synthase: NQ541_11795.
* Indole-3-acetaldehyde <=> Indole-3-acetate. Indole-3-acetaldehyde + NAD+ + H2O <=> Indole-3-acetate + NADH + H+ (R02678, EC 1.2.1.3). Catalysed by aldehyde dehydrogenase (NAD+): NQ541_03380.
* Phenylacetyl-CoA <=> Phenylacetic acid. Phenylacetyl-CoA + H2O <=> Phenylacetic acid + CoA (R09840, EC 3.1.2.-). Catalysed by acyl-CoA thioesterase: NQ541_08310.
* Nicotinate D-ribonucleotide <=> Nicotinate. Nicotinate D-ribonucleotide + Diphosphate + ADP + Orthophosphate <=> Nicotinate + 5-Phospho-alpha-D-ribose 1-diphosphate + ATP + H2O + H+ (R01724, EC 6.3.4.21). Catalysed by nicotinate phosphoribosyltransferase: NQ541_11000.
* Nicotinate D-ribonucleotide <=> Deamino-NAD+. Deamino-NAD+ + H2O <=> AMP + Nicotinate D-ribonucleotide (R03004, EC 3.6.1.22). Catalysed by NAD+ diphosphatase: nudC (NQ541_10340).
* Nicotinate D-ribonucleoside <=> Nicotinate. Nicotinate D-ribonucleoside + Orthophosphate <=> Nicotinate + alpha-D-Ribose 1-phosphate + H+ (R02295, EC 2.4.2.1). Catalysed by purine-nucleoside phosphorylase: NQ541_07040.
* NAD+ <=> Nicotinamide. NAD+ + Histone N6-acetyl-L-lysine + H2O <=> Nicotinamide + Histone-L-lysine + O-Acetyl-ADP-ribose + H+ (R10633, EC 2.3.1.286). Catalysed by NAD-dependent protein deacetylase/lipoamidase: NQ541_01910.
* NAD+ <=> Nicotinamide. NAD+ + Protein N6-acetyl-L-lysine + H2O <=> Nicotinamide + Protein lysine + O-Acetyl-ADP-ribose + H+ (R10634, EC 2.3.1.286). Catalysed by NAD-dependent protein deacetylase/lipoamidase: NQ541_01910.
* dGDP <=> dGTP. dGTP + Pyruvate <=> dGDP + Phosphoenolpyruvate (R01858, EC 2.7.1.40). Catalysed by pyruvate kinase: pyk.
* dGDP <=> dGMP. ATP + dGMP <=> ADP + dGDP (R02090, EC 2.7.4.8). Catalysed by guanylate kinase: gmk.
* dCDP <=> dCMP. ATP + dCMP <=> ADP + dCDP (R01665, EC 2.7.4.25). Catalysed by CMP/dCMP kinase: cmk.
* L-Alanine <=> D-Alanine (R00401, EC 5.1.1.1). Catalysed by alanine racemase: alr (NQ541_06685).
* Indole <=> L-Tryptophan. L-Serine + Indole <=> L-Tryptophan + H2O (R00674, EC 4.2.1.20). Catalysed by tryptophan synthase alpha chain: trpA; tryptophan synthase beta chain: trpB.
* Pyridoxamine phosphate <=> Pyridoxamine. ATP + Pyridoxamine <=> ADP + Pyridoxamine phosphate (R02493, EC 2.7.1.35). Catalysed by pyridoxine kinase: NQ541_03370.
* O-Phospho-L-serine <=> L-Cysteine. O-Phospho-L-serine + Hydrogen sulfide <=> L-Cysteine + Orthophosphate (R07274, EC 2.5.1.47). Catalysed by cysteine synthase: cysK.
* Thymine <=> Thymidine. Thymidine + Orthophosphate <=> Thymine + 2-Deoxy-D-ribose 1-phosphate (R01570, EC 2.4.2.2). Catalysed by pyrimidine-nucleoside phosphorylase: NQ541_06590.
* dTTP <=> dTMP. dTTP + H2O <=> dTMP + Diphosphate (R11323, EC 3.6.1.-). Catalysed by nucleoside triphosphate pyrophosphatase: NQ541_01355.
* Biotin <=> Biotinyl-5'-AMP. ATP + Biotin <=> Diphosphate + Biotinyl-5'-AMP (R01074, EC 6.3.4.15). Catalysed by BirA family transcriptional regulator, biotin operon repressor / biotin---[acetyl-CoA-carboxylase] ligase: NQ541_11760.
* Biotinyl-5'-AMP <=> Holo-[carboxylase]. Biotinyl-5'-AMP + Apo-[carboxylase] <=> AMP + Holo-[carboxylase] (R05145, EC 6.3.4.15). Catalysed by BirA family transcriptional regulator, biotin operon repressor / biotin---[acetyl-CoA-carboxylase] ligase: NQ541_11760.
* Starch <=> Dextrin. Starch <=> Dextrin + Maltose (R02112, EC 3.2.1.133). Catalysed by cyclomaltodextrinase / maltogenic alpha-amylase / neopullulanase: NQ541_10335.
* Cyclomaltodextrin <=> Maltodextrin. Cyclomaltodextrin + H2O <=> Maltodextrin (R03122, EC 3.2.1.54). Catalysed by cyclomaltodextrinase / maltogenic alpha-amylase / neopullulanase: NQ541_10335.
* Maltodextrin <=> Maltose. Maltodextrin + H2O <=> Maltose (R11262, EC 3.2.1.133). Catalysed by cyclomaltodextrinase / maltogenic alpha-amylase / neopullulanase: NQ541_10335.
* Maltose <=> D-Glucose. Amylose + n D-Glucose <=> n Maltose (R05196, EC 2.4.1.25). Catalysed by 4-alpha-glucanotransferase: malQ.
* Tetrahydrobiopterin <=> 7,8-Dihydrobiopterin. Tetrahydrobiopterin + NADP+ <=> 7,8-Dihydrobiopterin + NADPH + H+ (R11765, EC 1.5.1.3). Catalysed by dihydrofolate reductase: NQ541_09080.
* Propanoate <=> Propanoyl-CoA. Acetyl-CoA + Propanoate <=> Acetate + Propanoyl-CoA (R00928, EC 2.8.3.1). Catalysed by propionate CoA-transferase: NQ541_08620.
* Propanoate <=> Propanoyl phosphate. ATP + Propanoate <=> ADP + Propanoyl phosphate (R01353, EC 2.7.2.1). Catalysed by acetate kinase: NQ541_06750.
* D-Tagatose 6-phosphate <=> D-Tagatose 1,6-bisphosphate. D-Tagatose 6-phosphate + ATP <=> D-Tagatose 1,6-bisphosphate + ADP (R03236, EC 2.7.1.11). Catalysed by 6-phosphofructokinase 1: pfkA; ATP-dependent phosphofructokinase / diphosphate-dependent phosphofructokinase: NQ541_00145, NQ541_03060.
* D-Tagatose 6-phosphate <=> D-Tagatose 1,6-bisphosphate. CTP + D-Tagatose 6-phosphate <=> CDP + D-Tagatose 1,6-bisphosphate (R03237, EC 2.7.1.11). Catalysed by 6-phosphofructokinase 1: pfkA.
* D-Tagatose 6-phosphate <=> D-Tagatose 1,6-bisphosphate. UTP + D-Tagatose 6-phosphate <=> UDP + D-Tagatose 1,6-bisphosphate (R03238, EC 2.7.1.11). Catalysed by 6-phosphofructokinase 1: pfkA.
* D-Tagatose 6-phosphate <=> D-Tagatose 1,6-bisphosphate. ITP + D-Tagatose 6-phosphate <=> IDP + D-Tagatose 1,6-bisphosphate (R03239, EC 2.7.1.11). Catalysed by 6-phosphofructokinase 1: pfkA.
* 4-Aminobutyraldehyde <=> 4-Aminobutanoate. 4-Aminobutyraldehyde + NADP+ + H2O <=> 4-Aminobutanoate + NADPH + H+ (R01986, EC 1.2.1.3). Catalysed by aldehyde dehydrogenase (NAD+): NQ541_03380.
* 4-Aminobutyraldehyde <=> 4-Aminobutanoate. 4-Aminobutyraldehyde + NAD+ + H2O <=> 4-Aminobutanoate + NADH + H+ (R02549, EC 1.2.1.3). Catalysed by aldehyde dehydrogenase (NAD+): NQ541_03380.
* Carboxyspermidine <=> Spermidine. Carboxyspermidine <=> Spermidine + CO2 (R09081, EC 4.1.1.96). Catalysed by carboxynorspermidine decarboxylase: nspC.
* Agmatine <=> N1-[(S)-3-amino-3-carboxypropyl]agmatine. N1-[(S)-3-amino-3-carboxypropyl]agmatine + NADP+ + H2O <=> Agmatine + L-Aspartate 4-semialdehyde + NADPH + H+ (R13291, EC 1.5.1.55). Catalysed by carboxyaminopropylagmatine dehydrogenase: NQ541_01205.
* N1-[(S)-3-amino-3-carboxypropyl]agmatine <=> N1-(3-Aminopropyl)agmatine. N1-[(S)-3-amino-3-carboxypropyl]agmatine <=> N1-(3-Aminopropyl)agmatine + CO2 (R13284, EC 4.1.1.127). Catalysed by carboxyaminopropylagmatine decarboxylase: nspC.
* 3,4-Dihydroxymandelaldehyde <=> 3,4-Dihydroxyphenylethyleneglycol. 3,4-Dihydroxyphenylethyleneglycol + NAD+ <=> 3,4-Dihydroxymandelaldehyde + NADH + H+ (R04880, EC 1.1.1.1). Catalysed by acetaldehyde dehydrogenase / alcohol dehydrogenase: adhE.
* UDP-L-arabinose <=> UDP-L-arabinofuranose (R09009, EC 5.4.99.9). Catalysed by UDP-galactopyranose mutase: glf.
* Lactose <=> alpha-D-Glucose + D-Galactose. Lactose + H2O <=> alpha-D-Glucose + D-Galactose (R01678, EC 3.2.1.23). Catalysed by beta-galactosidase: NQ541_08655.
* sn-Glycerol 3-phosphate <=> Glycerone phosphate. sn-Glycerol 3-phosphate + NAD+ <=> Glycerone phosphate + NADH + H+ (R00842, EC 1.1.1.94). Catalysed by glycerol-3-phosphate dehydrogenase (NAD(P)+): NQ541_07050.
* sn-Glycerol 3-phosphate <=> Glycerone phosphate. sn-Glycerol 3-phosphate + NADP+ <=> Glycerone phosphate + NADPH + H+ (R00844, EC 1.1.1.94). Catalysed by glycerol-3-phosphate dehydrogenase (NAD(P)+): NQ541_07050.
* sn-Glycerol 3-phosphate <=> Glycerol. ATP + Glycerol <=> ADP + sn-Glycerol 3-phosphate (R00847, EC 2.7.1.30). Catalysed by glycerol kinase: glpK (NQ541_01270).
* sn-Glycerol 3-phosphate <=> 1-Acyl-sn-glycerol 3-phosphate. Acyl phosphate + sn-Glycerol 3-phosphate <=> 1-Acyl-sn-glycerol 3-phosphate + Orthophosphate (R12241, EC 2.3.1.275). Catalysed by acyl phosphate:glycerol-3-phosphate acyltransferase: plsY (NQ541_07055).
* N-Acetyl-D-glucosamine 6-phosphate <=> D-Glucosamine 6-phosphate. N-Acetyl-D-glucosamine 6-phosphate + H2O <=> D-Glucosamine 6-phosphate + Acetate (R02059, EC 3.5.1.25). Catalysed by N-acetylglucosamine-6-phosphate deacetylase: nagA (NQ541_09050).
* Ethylene glycol <=> Glycolaldehyde. Ethylene glycol + NAD+ <=> Glycolaldehyde + NADH + H+ (R01781, EC 1.1.1.77). Catalysed by lactaldehyde reductase: fucO (NQ541_02515).
* Taurocholate <=> Cholic acid. Taurocholate + H2O <=> Cholic acid + Taurine (R02797, EC 3.5.1.24). Catalysed by choloylglycine hydrolase: bsh (NQ541_03745).
* Glycocholate <=> Cholic acid. Glycocholate + H2O <=> Cholic acid + Glycine (R05835, EC 3.5.1.24). Catalysed by choloylglycine hydrolase: bsh.
* CDP-diacylglycerol <=> Phosphatidylglycerophosphate. CDP-diacylglycerol + sn-Glycerol 3-phosphate <=> CMP + Phosphatidylglycerophosphate (R01801, EC 2.7.8.5). Catalysed by CDP-diacylglycerol---glycerol-3-phosphate 3-phosphatidyltransferase: pgsA (NQ541_06955).
* Cardiolipin <=> Phosphatidylglycerol. 2 Phosphatidylglycerol <=> Cardiolipin + Glycerol (R07390, EC 2.7.8.-). Catalysed by cardiolipin synthase A/B: cls (NQ541_10960), cls (NQ541_12640).
* Cardiolipin <=> Phosphatidylglycerol. Phosphatidylglycerol + Phosphatidylethanolamine <=> Cardiolipin + Ethanolamine (R11062, EC 2.7.8.-). Catalysed by cardiolipin synthase C: NQ541_12635.
* D-Glucose 6-phosphate <=> D-Glucose. ATP + D-Glucose <=> ADP + D-Glucose 6-phosphate (R00299, EC 2.7.1.2). Catalysed by glucokinase: NQ541_08205.
* D-Glucose 6-phosphate <=> D-Fructose 6-phosphate (R00771, EC 5.3.1.9). Catalysed by glucose-6-phosphate isomerase: NQ541_00355.
* Lactosylceramide <=> Glucosylceramide. Lactosylceramide + H2O <=> Glucosylceramide + D-Galactose (R03355, EC 3.2.1.23). Catalysed by beta-galactosidase: NQ541_08655.
* Cys-Gly <=> Glycine + L-Cysteine. Cys-Gly + H2O <=> L-Cysteine + Glycine (R00899, EC 3.4.13.-). Catalysed by dipeptidase D: NQ541_09030.
* R-S-Cysteinylglycine <=> S-Substituted L-cysteine. R-S-Cysteinylglycine + H2O <=> S-Substituted L-cysteine + Glycine (R04951, EC 3.4.13.-). Catalysed by dipeptidase D: NQ541_09030.
* L-Asparagine <=> L-Aspartate. ATP + L-Aspartate + Ammonia <=> AMP + Diphosphate + L-Asparagine (R00483, EC 6.3.1.1). Catalysed by aspartate--ammonia ligase: asnA (NQ541_03435).
* L-Asparagine <=> L-Aspartate. ATP + L-Aspartate + L-Glutamine + H2O <=> AMP + Diphosphate + L-Asparagine + L-Glutamate (R00578, EC 6.3.5.4). Catalysed by asparagine synthase (glutamine-hydrolysing): asnB (NQ541_01610), asnB (NQ541_07530).
* ITP <=> IMP. ITP + H2O <=> IMP + Diphosphate (R00720, EC 3.6.1.66). Catalysed by XTP/dITP diphosphohydrolase: NQ541_09480.
* Ethanol <=> Acetaldehyde. Ethanol + NAD+ <=> Acetaldehyde + NADH + H+ (R00754, EC 1.1.1.1). Catalysed by acetaldehyde dehydrogenase / alcohol dehydrogenase: adhE.
* D-Sorbitol <=> D-Fructose. D-Sorbitol + NAD+ <=> D-Fructose + NADH + H+ (R00875, EC 1.1.1.14). Catalysed by L-iditol 2-dehydrogenase: NQ541_00570.
* D-Ribose <=> D-Ribose 5-phosphate. ATP + D-Ribose <=> ADP + D-Ribose 5-phosphate (R01051, EC 2.7.1.15). Catalysed by ribokinase: rbsK (NQ541_07205).
* ADP-ribose <=> D-Ribose 5-phosphate. ADP-ribose + H2O <=> AMP + D-Ribose 5-phosphate (R01054, EC 3.6.1.13, 3.6.1.-). Catalysed by ADP-ribose diphosphatase: NQ541_07285.
* Butanal <=> Butanoyl-CoA. Butanal + CoA + NAD+ <=> Butanoyl-CoA + NADH + H+ (R01172, EC 1.2.1.10). Catalysed by acetaldehyde dehydrogenase / alcohol dehydrogenase: adhE.
* O-Acetyl-L-homoserine <=> L-Homocysteine. O-Acetyl-L-homoserine + Hydrogen sulfide <=> L-Homocysteine + Acetate (R01287, EC 2.5.1.49). Catalysed by O-acetylhomoserine (thiol)-lyase: NQ541_06670, NQ541_11805.
* Cob(I)alamin <=> Cobamide coenzyme. ATP + Cob(I)alamin <=> Triphosphate + Cobamide coenzyme (R01492, EC 2.5.1.17). Catalysed by cob(I)alamin adenosyltransferase: NQ541_03640.
* (R)-S-Lactoylglutathione <=> (R)-Lactate. (R)-S-Lactoylglutathione + H2O <=> Glutathione + (R)-Lactate (R01736, EC 3.1.2.6). Catalysed by hydroxyacylglutathione hydrolase: NQ541_09145.
* O-Acetyl-L-homoserine <=> L-Homoserine. Acetyl-CoA + L-Homoserine <=> CoA + O-Acetyl-L-homoserine (R01776, EC 2.3.1.31). Catalysed by homoserine O-succinyltransferase/O-acetyltransferase: metA.
* O-Acetyl-L-homoserine <=> L-Homocysteine. O-Acetyl-L-homoserine + Thiosulfate + Thioredoxin + H+ <=> L-Homocysteine + Sulfite + Thioredoxin disulfide + Acetate (R02026). Catalysed by cystathionine gamma-synthase: NQ541_11795; O-acetylhomoserine (thiol)-lyase: NQ541_06670, NQ541_11805.
* Imidazole-4-acetaldehyde <=> Imidazole-4-acetate. Imidazole-4-acetaldehyde + NAD+ + H2O <=> Imidazole-4-acetate + NADH + H+ (R04065, EC 1.2.1.3). Catalysed by aldehyde dehydrogenase (NAD+): NQ541_03380.
* Propane-1,2-diol <=> (S)-Lactaldehyde. Propane-1,2-diol + NAD+ <=> (S)-Lactaldehyde + NADH + H+ (R02257, EC 1.1.1.77). Catalysed by lactaldehyde reductase: fucO.
* (S)-Lactaldehyde <=> Methylglyoxal. (S)-Lactaldehyde + NADP+ <=> Methylglyoxal + NADPH + H+ (R02260, EC 1.1.1.283). Catalysed by methylglyoxal/glyoxal reductase: NQ541_10100.
* Nicotinamide-beta-riboside <=> Nicotinamide. Nicotinamide-beta-riboside + Orthophosphate <=> Nicotinamide + alpha-D-Ribose 1-phosphate (R02294, EC 2.4.2.1). Catalysed by purine-nucleoside phosphorylase: NQ541_07040.
* Nicotinamide D-ribonucleotide <=> NAD+. NAD+ + H2O <=> AMP + Nicotinamide D-ribonucleotide (R00103, EC 3.6.1.22). Catalysed by NAD+ diphosphatase: nudC.
* Nicotinamide D-ribonucleotide <=> NAD+. ATP + Nicotinamide D-ribonucleotide <=> Diphosphate + NAD+ (R00137, EC 2.7.7.18). Catalysed by nicotinate-nucleotide adenylyltransferase: nadD.
* Nicotinamide D-ribonucleotide <=> Nicotinate D-ribonucleotide. Nicotinamide D-ribonucleotide + H2O <=> Nicotinate D-ribonucleotide + Ammonia (R02322, EC 3.5.1.42). Catalysed by nicotinamide-nucleotide amidase: NQ541_06950.
* Deoxycytidine <=> Deoxyuridine. Deoxycytidine + H2O <=> Deoxyuridine + Ammonia (R02485, EC 3.5.4.5). Catalysed by cytidine deaminase: NQ541_04175.
* Deoxyuridine <=> Uracil. Deoxyuridine + Orthophosphate <=> Uracil + 2-Deoxy-D-ribose 1-phosphate (R02484, EC 2.4.2.2, 2.4.2.1). Catalysed by pyrimidine-nucleoside phosphorylase: NQ541_06590; purine-nucleoside phosphorylase: NQ541_07040.
* (R)-S-Lactoylglutathione <=> Methylglyoxal. (R)-S-Lactoylglutathione <=> Glutathione + Methylglyoxal (R02530, EC 4.4.1.5). Catalysed by lactoylglutathione lyase: NQ541_00575.
* beta-D-Fructose 6-phosphate <=> alpha-D-Glucose 6-phosphate. alpha-D-Glucose 6-phosphate <=> beta-D-Fructose 6-phosphate (R02740, EC 5.3.1.9). Catalysed by glucose-6-phosphate isomerase: NQ541_00355.
* 2-Deoxy-D-ribose 5-phosphate <=> Deoxyribose. 2-Deoxy-D-ribose 5-phosphate + ADP <=> Deoxyribose + ATP (R02750, EC 2.7.1.15). Catalysed by ribokinase: rbsK.
* 3-Oxoacyl-[acyl-carrier protein] <=> (3R)-3-Hydroxyacyl-[acyl-carrier protein]. (3R)-3-Hydroxyacyl-[acyl-carrier protein] + NADP+ <=> 3-Oxoacyl-[acyl-carrier protein] + NADPH + H+ (R02767, EC 1.1.1.100). Catalysed by 3-oxoacyl-[acyl-carrier protein] reductase: fabG.
* (3R)-3-Hydroxyacyl-[acyl-carrier protein] <=> trans-2,3-Dehydroacyl-[acyl-carrier protein]. (3R)-3-Hydroxyacyl-[acyl-carrier protein] <=> trans-2,3-Dehydroacyl-[acyl-carrier protein] + H2O (R10208, EC 4.2.1.59). Catalysed by 3-hydroxyacyl-[acyl-carrier-protein] dehydratase: fabZ.
* UDP-N-acetylmuramoyl-L-alanine <=> UDP-N-acetylmuramoyl-L-alanyl-D-glutamate. ATP + UDP-N-acetylmuramoyl-L-alanine + D-Glutamate <=> ADP + Orthophosphate + UDP-N-acetylmuramoyl-L-alanyl-D-glutamate (R02783, EC 6.3.2.9). Catalysed by UDP-N-acetylmuramoylalanine--D-glutamate ligase: murD (NQ541_07480).
* UDP-N-acetylmuramoyl-L-alanyl-gamma-D-glutamyl-L-lysine <=> UDPMurNAc(oyl-L-Ala-D-gamma-Glu-L-Lys-D-Ala-D-Ala). ATP + UDP-N-acetylmuramoyl-L-alanyl-gamma-D-glutamyl-L-lysine + D-Alanyl-D-alanine <=> ADP + Orthophosphate + UDPMurNAc(oyl-L-Ala-D-gamma-Glu-L-Lys-D-Ala-D-Ala) (R04573, EC 6.3.2.10). Catalysed by UDP-N-acetylmuramoyl-tripeptide--D-alanyl-D-alanine ligase: NQ541_00360.
* UDPMurNAc(oyl-L-Ala-D-gamma-Glu-L-Lys-D-Ala-D-Ala) <=> MurAc(oyl-L-Ala-D-gamma-Glu-L-Lys-D-Ala-D-Ala)-diphospho-undecaprenol. UDPMurNAc(oyl-L-Ala-D-gamma-Glu-L-Lys-D-Ala-D-Ala) + di-trans,poly-cis-Undecaprenyl phosphate <=> UMP + MurAc(oyl-L-Ala-D-gamma-Glu-L-Lys-D-Ala-D-Ala)-diphospho-undecaprenol (R05629, EC 2.7.8.13). Catalysed by phospho-N-acetylmuramoyl-pentapeptide-transferase: mraY.
* MurAc(oyl-L-Ala-D-gamma-Glu-L-Lys-D-Ala-D-Ala)-diphospho-undecaprenol <=> Undecaprenyl-diphospho-N-acetylmuramoyl-(N-acetylglucosamine)-L-alanyl-gamma-D-glutamyl-L-lysyl-D-alanyl-D-alanine. MurAc(oyl-L-Ala-D-gamma-Glu-L-Lys-D-Ala-D-Ala)-diphospho-undecaprenol + UDP-N-acetyl-alpha-D-glucosamine <=> Undecaprenyl-diphospho-N-acetylmuramoyl-(N-acetylglucosamine)-L-alanyl-gamma-D-glutamyl-L-lysyl-D-alanyl-D-alanine + UDP (R05662, EC 2.4.1.227). Catalysed by UDP-N-acetylglucosamine--N-acetylmuramyl-(pentapeptide) pyrophosphoryl-undecaprenol N-acetylglucosamine transferase: NQ541_00115.
* XTP <=> Xanthosine 5'-phosphate. XTP + H2O <=> Xanthosine 5'-phosphate + Diphosphate (R02720, EC 3.6.1.66). Catalysed by XTP/dITP diphosphohydrolase: NQ541_09480.
* Pantetheine <=> Pantetheine 4'-phosphate. ATP + Pantetheine <=> ADP + Pantetheine 4'-phosphate (R02971, EC 2.7.1.33). Catalysed by type III pantothenate kinase: NQ541_11850.
* 3-Mercaptolactate <=> Mercaptopyruvate. 3-Mercaptolactate + NAD+ <=> Mercaptopyruvate + NADH + H+ (R03104, EC 1.1.1.27). Catalysed by L-lactate dehydrogenase: NQ541_04165, NQ541_11220.
* UDP-N-acetylmuramoyl-L-alanine <=> UDP-N-acetylmuramate. ATP + UDP-N-acetylmuramate + L-Alanine <=> ADP + Orthophosphate + UDP-N-acetylmuramoyl-L-alanine (R03193, EC 6.3.2.8). Catalysed by UDP-N-acetylmuramate--alanine ligase: murC (NQ541_10775).
* O-Acetyl-L-homoserine <=> L-Cystathionine. O-Acetyl-L-homoserine + L-Cysteine <=> L-Cystathionine + Acetate (R03217, EC 2.5.1.48). Catalysed by cystathionine gamma-synthase: NQ541_11795.
* 4-Trimethylammoniobutanal <=> 4-Trimethylammoniobutanoate. 4-Trimethylammoniobutanal + NAD+ + H2O <=> 4-Trimethylammoniobutanoate + NADH + H+ (R03283, EC 1.2.1.3). Catalysed by aldehyde dehydrogenase (NAD+): NQ541_03380.
* 2-Carboxy-2,5-dihydro-5-oxofuran-2-acetate <=> 2-Oxo-2,3-dihydrofuran-5-acetate. 2-Carboxy-2,5-dihydro-5-oxofuran-2-acetate <=> 2-Oxo-2,3-dihydrofuran-5-acetate + CO2 (R03470, EC 4.1.1.44). Catalysed by 4-carboxymuconolactone decarboxylase: NQ541_00545, NQ541_12655.
* Carbamate <=> Carbamoyl phosphate. ATP + Carbamate <=> ADP + Carbamoyl phosphate (R01395, EC 2.7.2.2, 6.3.5.5). Catalysed by carbamate kinase: NQ541_01620; carbamoyl-phosphate synthase large subunit: carB; carbamoyl-phosphate synthase small subunit: NQ541_08435.
* D-Allose 6-phosphate <=> D-Allulose 6-phosphate (R09030, EC 5.3.1.6). Catalysed by ribose 5-phosphate isomerase B: rpiB.
* Glutaminyl-tRNA <=> L-Glutamine. ATP + L-Glutamine + tRNA(Gln) <=> AMP + Diphosphate + Glutaminyl-tRNA (R03652, EC 6.1.1.18). Catalysed by glutaminyl-tRNA synthetase: NQ541_04630.
* Glutaminyl-tRNA <=> L-Glutamyl-tRNA(Gln). Glutaminyl-tRNA + L-Glutamate + Orthophosphate + ADP <=> L-Glutamyl-tRNA(Gln) + L-Glutamine + ATP + H2O (R03905, EC 6.3.5.7). Catalysed by aspartyl-tRNA(Asn)/glutamyl-tRNA(Gln) amidotransferase subunit A: gatA (NQ541_10000); aspartyl-tRNA(Asn)/glutamyl-tRNA(Gln) amidotransferase subunit B: gatB (NQ541_09995); aspartyl-tRNA(Asn)/glutamyl-tRNA(Gln) amidotransferase subunit C: gatC (NQ541_10005).
* 5-Hydroxyindoleacetaldehyde <=> 5-Hydroxyindoleacetate. 5-Hydroxyindoleacetaldehyde + NAD+ + H2O <=> 5-Hydroxyindoleacetate + H+ + NADH (R04903, EC 1.2.1.3). Catalysed by aldehyde dehydrogenase (NAD+): NQ541_03380.
* L-Selenocysteine <=> L-Selenocystathionine. O-Phosphorylhomoserine + L-Selenocysteine <=> L-Selenocystathionine + Orthophosphate (R04944, EC 2.5.1.48). Catalysed by cystathionine gamma-synthase: NQ541_11795.
* L-Selenocystathionine <=> Selenohomocysteine. L-Selenocystathionine + H2O <=> Selenohomocysteine + Ammonia + Pyruvate (R04941, EC 4.4.1.13). Catalysed by cysteine-S-conjugate beta-lyase: NQ541_11790.
* Selenohomocysteine <=> L-Selenomethionine. Selenohomocysteine + 5-Methyltetrahydropteroyltri-L-glutamate <=> L-Selenomethionine + Tetrahydropteroyltri-L-glutamate (R09365, EC 2.1.1.13, 2.1.1.14). Catalysed by 5-methyltetrahydrofolate--homocysteine methyltransferase: NQ541_05190; 5-methyltetrahydropteroyltriglutamate--homocysteine methyltransferase: metE.
* L-Selenomethionine <=> Selenomethionyl-tRNA(Met). ATP + L-Selenomethionine + tRNA(Met) <=> AMP + Diphosphate + Selenomethionyl-tRNA(Met) (R04773, EC 6.1.1.10). Catalysed by methionyl-tRNA synthetase: metG (NQ541_00895).
* L-Selenocysteine <=> L-Selenocystathionine. O-Succinyl-L-homoserine + L-Selenocysteine <=> L-Selenocystathionine + Succinate (R04946, EC 2.5.1.48). Catalysed by cystathionine gamma-synthase: NQ541_11795.
* trans-3-Chloroacrylic acid <=> trans-3-Chloroallyl aldehyde. trans-3-Chloroallyl aldehyde + H2O <=> trans-3-Chloroacrylic acid + 2 H+ (R05237, EC 1.2.1.3). Catalysed by aldehyde dehydrogenase (NAD+): NQ541_03380.
* trans-3-Chloroallyl aldehyde <=> trans-3-Chloro-2-propene-1-ol. trans-3-Chloro-2-propene-1-ol + NAD+ <=> trans-3-Chloroallyl aldehyde + NADH + H+ (R05233, EC 1.1.1.1). Catalysed by acetaldehyde dehydrogenase / alcohol dehydrogenase: adhE.
* cis-3-Chloroacrylic acid <=> cis-3-Chloroallyl aldehyde. cis-3-Chloroallyl aldehyde + H2O <=> cis-3-Chloroacrylic acid + 2 H+ (R05238, EC 1.2.1.3). Catalysed by aldehyde dehydrogenase (NAD+): NQ541_03380.
* cis-3-Chloroallyl aldehyde <=> cis-3-Chloro-2-propene-1-ol. cis-3-Chloro-2-propene-1-ol + NAD+ <=> cis-3-Chloroallyl aldehyde + NADH + H+ (R05234, EC 1.1.1.1). Catalysed by acetaldehyde dehydrogenase / alcohol dehydrogenase: adhE.
* Chloroacetic acid <=> Chloroacetaldehyde. Chloroacetaldehyde + NAD+ + H2O <=> Chloroacetic acid + NADH + H+ (R05286, EC 1.2.1.3). Catalysed by aldehyde dehydrogenase (NAD+): NQ541_03380.
* Cobalt-precorrin 3 <=> Cobalt-precorrin 4. Cobalt-precorrin 3 + S-Adenosyl-L-methionine <=> Cobalt-precorrin 4 + S-Adenosyl-L-homocysteine (R05809, EC 2.1.1.131). Catalysed by precorrin-3B C17-methyltransferase / cobalt-factor III methyltransferase: cobJ.
* L-Allothreonine <=> Glycine. L-Allothreonine <=> Glycine + Acetaldehyde (R06171, EC 4.1.2.48). Catalysed by threonine aldolase: NQ541_04250.
* (S)-2-Aminobutanoate <=> 2-Oxobutanoate. (S)-2-Aminobutanoate + 2-Oxoglutarate <=> 2-Oxobutanoate + L-Glutamate (R10991, EC 2.6.1.42). Catalysed by branched-chain amino acid aminotransferase: NQ541_01290.
* Isomaltose <=> D-Glucose. Isomaltose + H2O <=> alpha-D-Glucose + D-Glucose (R01718, EC 3.2.1.10). Catalysed by oligo-1,6-glucosidase: NQ541_08945.
* Acyl-[acyl-carrier protein] <=> Acyl phosphate. Acyl-[acyl-carrier protein] + Orthophosphate <=> Acyl phosphate + Acyl-carrier protein (R12240, EC 2.3.1.274). Catalysed by phosphate acyltransferase: plsX (NQ541_06735).
* Acyl-[acyl-carrier protein] + Malonyl-[acyl-carrier protein] <=> 3-Oxoacyl-[acyl-carrier protein] + CO2 + Acyl-carrier protein (R02768, EC 2.3.1.179). Catalysed by 3-oxoacyl-[acyl-carrier-protein] synthase II: fabF.

## Other genes on the map
* atpE (NQ541_01375): ATP synthase F0 subunit C [K02110]
* atpA (NQ541_01390): F0F1 ATP synthase subunit alpha [K02111; EC 7.1.2.2, 7.2.2.1]
* atpD (NQ541_01400): F0F1 ATP synthase subunit beta [K02112; EC 7.1.2.2, 7.2.2.1]
* atpC (NQ541_01405): ATP synthase F1 subunit epsilon [K02114]
* atpG (NQ541_01395): ATP synthase F1 subunit gamma [K02115]
* NQ541_10935: V-type ATP synthase subunit A [K02117; EC 7.1.2.2, 7.2.2.1]
* NQ541_10940: V-type ATP synthase subunit B [K02118]
* NQ541_10945: V-type ATP synthase subunit D [K02120]
* NQ541_10925: V-type ATP synthase subunit F [K02122]
* NQ541_10915: ATPase [K02123]
* NQ541_10920: ATP synthase subunit C [K02124]
* nagB (NQ541_09910): glucosamine-6-phosphate deaminase [K02564; EC 3.5.99.6]
* NQ541_05830: D-alanyl-D-alanine carboxypeptidase [K07258; EC 3.4.16.4]

## Modules complete in this genome
* Lysine biosynthesis, DAP dehydrogenase pathway, aspartate => lysine (M00526)
* Lysine biosynthesis, DAP aminotransferase pathway, aspartate => lysine (M00527)
* Valine/isoleucine biosynthesis, pyruvate => valine / 2-oxobutanoate => isoleucine (M00019)
* Serine biosynthesis, glycerate-3P => serine (M00020)
* Cysteine biosynthesis, serine => cysteine (M00021)
* Ornithine biosynthesis, glutamate => ornithine (M00028)
* De novo pyrimidine biosynthesis, glutamine (+ PRPP) => UMP (M00051)
* C1-unit interconversion, prokaryotes (M00140)
* Citrate cycle, first carbon oxidation, oxaloacetate => 2-oxoglutarate (M00010)
* Glycolysis, core module involving three-carbon compounds (M00002)
* PRPP biosynthesis, ribose-5P => PRPP (M00005)
* Glycolysis (Embden-Meyerhof pathway), glucose => pyruvate (M00001)
* NAD biosynthesis, aspartate => quinolinate => NAD (M00115)
* Pentose phosphate pathway, non-oxidative phase, fructose-6P => ribose-5P (M00007)
* Proline biosynthesis, glutamate => proline (M00015)
* Methionine biosynthesis, aspartate => homoserine => methionine (M00017)
* Threonine biosynthesis, aspartate => homoserine => threonine (M00018)
* Galactose degradation, Leloir pathway, galactose => alpha-D-glucose-1P (M00632)
* UDP-Gal biosynthesis, Gal => UDP-Gal (M00554)
* Isoleucine biosynthesis, threonine => 2-oxobutanoate => isoleucine (M00570)
* Phosphate acetyltransferase-acetate kinase pathway, acetyl-CoA => acetate (M00579)
* Leucine biosynthesis, 2-oxoisovalerate => 2-oxoisocaproate (M00432)
* Pyruvate oxidation, pyruvate => acetyl-CoA (M00307)
* Glycogen biosynthesis, glucose-1P => glycogen/starch (M00854)
* UDP-GlcNAc biosynthesis, prokaryotes, Fru-6P => UDP-GlcNAc (M00909)
* Pyridoxal phosphate biosynthesis, R5P + glyceraldehyde-3P + glutamine => pyridoxal-P (M00916)
* UDP-MurNAc biosynthesis, Fru-6P => UDP-MurNAc (M00995)
* PreQ1 biosynthesis, GTP => 7-Aminomethyl-7-deazaguanine (M00988)
* UDP-Galf biosynthesis, UDP-Glc => UDP-Galf (M01004)

## Related pathways
* Glycolysis / Gluconeogenesis; Citrate cycle (TCA cycle); Pentose phosphate pathway; Pentose and glucuronate interconversions; Fructose and mannose metabolism; Galactose metabolism; Fatty acid biosynthesis; Fatty acid degradation; Secondary bile acid biosynthesis; Oxidative phosphorylation; Arginine biosynthesis; Purine metabolism; Pyrimidine metabolism; Alanine, aspartate and glutamate metabolism; Glycine, serine and threonine metabolism; Monobactam biosynthesis; Cysteine and methionine metabolism; Valine, leucine and isoleucine degradation; Valine, leucine and isoleucine biosynthesis; Lysine biosynthesis; Arginine and proline metabolism; Carbapenem biosynthesis; Histidine metabolism; Tyrosine metabolism; Phenylalanine metabolism; Benzoate degradation; Tryptophan metabolism; Phenylalanine, tyrosine and tryptophan biosynthesis; Novobiocin biosynthesis; beta-Alanine metabolism; Taurine and hypotaurine metabolism; Selenocompound metabolism; Cyanoamino acid metabolism; D-Amino acid metabolism; Glutathione metabolism; Starch and sucrose metabolism; Other glycan degradation; Amino sugar and nucleotide sugar metabolism; Streptomycin biosynthesis; O-Antigen nucleotide sugar biosynthesis; Exopolysaccharide biosynthesis; Peptidoglycan biosynthesis; Teichoic acid biosynthesis; Glycerolipid metabolism; Glycerophospholipid metabolism; Pyruvate metabolism; Chloroalkane and chloroalkene degradation; Naphthalene degradation; Glyoxylate and dicarboxylate metabolism; Propanoate metabolism; Butanoate metabolism; C5-Branched dibasic acid metabolism; One carbon pool by folate; Methane metabolism; Thiamine metabolism; Vitamin B6 metabolism; Nicotinate and nicotinamide metabolism; Pantothenate and CoA biosynthesis; Biotin metabolism; Folate biosynthesis; Porphyrin metabolism; Terpenoid backbone biosynthesis; Nitrogen metabolism; Sulfur metabolism
